# Vitamin B6 metabolism - Synechococcus sp. KORDI-49
KEGG pathway synr00750
Organism: Synechococcus sp. KORDI-49 (Prokaryotes > Bacteria > Cyanobacteriota > Synechococcus)
The steps and any description are KEGG's general ones. This genome's genes are matched to them by orthology.
Class: Metabolism > Metabolism of cofactors and vitamins

[Pyridoxal phosphate biosynthesis, erythrose-4P => pyridoxal-P (module M00124, partly present)]
1) D-Erythrose 4-phosphate <=> 4-Phospho-D-erythronate. Reaction R01825. No gene is listed for this step.
2) 4-Phospho-D-erythronate <=> 2-Oxo-3-hydroxy-4-phosphobutanoate. Reaction R04210. No gene is listed for this step.
3) 2-Oxo-3-hydroxy-4-phosphobutanoate <=> O-Phospho-4-hydroxy-L-threonine. Reaction R05085. No gene is listed for this step.
4) O-Phospho-4-hydroxy-L-threonine => 2-Amino-3-oxo-4-phosphonooxybutyrate. O-Phospho-4-hydroxy-L-threonine + NAD+ <=> 2-Amino-3-oxo-4-phosphonooxybutyrate + NADH + H+ (R05681, EC 1.1.1.262). Catalysed by 4-hydroxythreonine-4-phosphate dehydrogenase: KR49_09075.
5) 2-Amino-3-oxo-4-phosphonooxybutyrate => 3-Amino-2-oxopropyl phosphate. 2-Amino-3-oxo-4-phosphonooxybutyrate <=> 3-Amino-2-oxopropyl phosphate + CO2 (R07406, EC 1.1.1.262). Catalysed by 4-hydroxythreonine-4-phosphate dehydrogenase: KR49_09075.
6) 3-Amino-2-oxopropyl phosphate => Pyridoxine phosphate. 3-Amino-2-oxopropyl phosphate + 1-Deoxy-D-xylulose 5-phosphate <=> Pyridoxine phosphate + Orthophosphate + 2 H2O (R05838, EC 2.6.99.2). Catalysed by pyridoxine 5-phosphate synthase: KR49_03740.
7) Pyridoxine phosphate => Pyridoxal phosphate. Pyridoxine phosphate + Oxygen <=> Hydrogen peroxide + Pyridoxal phosphate (R00278, EC 1.4.3.5). Catalysed by pyridoxamine 5'-phosphate oxidase: KR49_03995.

[Further reactions]
- O-Phospho-4-hydroxy-L-threonine => 4-Hydroxy-L-threonine. O-Phospho-4-hydroxy-L-threonine + H2O <=> 4-Hydroxy-L-threonine + Orthophosphate (R05086, EC 4.2.3.1). Catalysed by threonine synthase: KR49_08910.
- Pyridoxine <=> Pyridoxal. Pyridoxine + NADP+ <=> Pyridoxal + NADPH + H+ (R01708, EC 1.1.1.65). Catalysed by pyridoxine 4-dehydrogenase: KR49_11130.
- Pyridoxine <=> Pyridoxal. Pyridoxine + Oxygen <=> Pyridoxal + Hydrogen peroxide (R01711, EC 1.4.3.5). Catalysed by pyridoxamine 5'-phosphate oxidase: KR49_03995.
- Pyridoxamine phosphate => Pyridoxal phosphate. Pyridoxamine phosphate + H2O + Oxygen <=> Pyridoxal phosphate + Ammonia + Hydrogen peroxide (R00277, EC 1.4.3.5). Catalysed by pyridoxamine 5'-phosphate oxidase: KR49_03995.
- Pyridoxamine <=> Pyridoxal. Pyridoxamine + H2O + Oxygen <=> Pyridoxal + Ammonia + Hydrogen peroxide (R01710, EC 1.4.3.5). Catalysed by pyridoxamine 5'-phosphate oxidase: KR49_03995.
